One subsystem of Reduced_model_CF_ZeLa_P8_Bio147 (LewisLabUCSD/iCHO3K), a genome-scale metabolic model of an organism or community that the file does not name: 21 reactions and 18 genes.

1. N-acetylgalactosamine kinase, EC 2.7.1.157, 2.7.1.162
   atp c10h12n5o13p3 + n-acetyl-d-galactosamine -> H+ + adp c10h12n5o10p2 + n-acetyl-d-galactosamine 1-phosphate  (cytosol)
   Genes: Galk2

2. UDP-N-acetylgalactosamine diphosphorylase, EC 2.7.7.83
   H+ + Uridine 5'-triphosphate + n-acetyl-d-galactosamine 1-phosphate -> diphosphate + udp-n-acetyl-d-galactosamine  (cytosol)
   Genes: Uap1 or Uap1l1

3. UDP-N-acetylglucosamine 4-epimerase, EC 5.1.3.2, 5.1.3.7
   udp-n-acetyl-d-glucosamine <-> udp-n-acetyl-d-galactosamine  (cytosol)
   Genes: Gale or LOC100759306

4. N-acetylgalactosamine kinase (ITP)
   itp c10h11n4o14p3 + n-acetyl-d-galactosamine -> H+ + idp c10h11n4o11p2 + n-acetyl-d-galactosamine 1-phosphate  (cytosol)
   Genes: Galk2

5. N-acetylglucosamine kinase, EC 2.7.1.59
   atp c10h12n5o13p3 + n-acetyl-d-glucosamine -> H+ + adp c10h12n5o10p2 + n-acetyl-d-glucosamine 6-phosphate  (cytosol)
   Genes: Nagk

6. phosphoacetylglucosamine mutase, EC 5.4.2.3
   n-acetyl-d-glucosamine 6-phosphate <-> n-acetyl-d-glucosamine 1-phosphate  (cytosol)
   Genes: Pgm3

7. UDP-N-acetylglucosamine diphosphorylase, EC 2.7.7.23
   H+ + Uridine 5'-triphosphate + n-acetyl-d-glucosamine 1-phosphate -> diphosphate + udp-n-acetyl-d-glucosamine  (cytosol)
   Genes: Uap1 or Uap1l1

8. UDP-N-acetyl-D-glucosamine 2-epimerase (Hydrolysis)
   h2o + udp-n-acetyl-d-glucosamine -> H+ + udp c9h11n2o12p2 + n-acetyl-d-mannosamine  (cytosol)
   Genes: Gne

9. N-acetyl-D-mannosamine kinase, EC 2.7.1.60
   atp c10h12n5o13p3 + n-acetyl-d-mannosamine -> H+ + adp c10h12n5o10p2 + n-acetyl-d-mannosamine 6-phosphate  (cytosol)
   Genes: Gne or Nagk

10. N-Acetylneuraminate 9-phosphate pyruvate-lyase (pyruvate-phosphorylating), EC 2.5.1.57
   h2o + phosphoenolpyruvate + n-acetyl-d-mannosamine 6-phosphate -> phosphate + n-acetylneuraminate 9-phosphate  (cytosol)
   Genes: Nans

11. N-Acetylneuraminate 9-phosphate phosphohydrolase, EC 3.1.3.29
   h2o + n-acetylneuraminate 9-phosphate -> phosphate + n-acetylneuraminate  (cytosol)
   Genes: Nanp

12. CMP sialic acid synthase
   ctp c9h12n3o14p3 + n-acetylneuraminate -> diphosphate + cmp-n-acetylneuraminate  (cytosol)
   Genes: Cmas

13. N-acetylglucosamine-6-phosphate deacetylase, EC 3.5.1.25
   h2o + n-acetyl-d-glucosamine 6-phosphate -> acetate + d-glucosamine 6-phosphate  (cytosol)
   Genes: Amdhd2

14. N-acetylglucosamine-6-phosphate synthase
   acetyl-coa + d-glucosamine 6-phosphate -> H+ + CoA + n-acetyl-d-glucosamine 6-phosphate  (cytosol)
   Genes: Gnpnat1

15. glucosamine-6-phosphate deaminase, EC 3.5.99.6
   h2o + d-glucosamine 6-phosphate -> ammonium + d-fructose 6-phosphate  (cytosol)
   Genes: Gnpda2 or Gnpda1

16. glutamine-fructose-6-phosphate transaminase, EC 2.6.1.16
   l-glutamine + d-fructose 6-phosphate -> l-glutamate(1-) + d-glucosamine 6-phosphate  (cytosol)
   Genes: Gfpt2

17. N-Acetylneuraminate 9-phosphate pyruvate-lyase (pyruvate-phosphorylating)
   h2o + phosphoenolpyruvate + d-mannose 6-phosphate -> phosphate + 2-keto-3-deoxy-d-glycero-d-galactononic acid 9-phosphate  (cytosol)
   Genes: Nans

18. 2-keto-3deoxy-D-glycero-D-galactononic acid phosphohydrolase
   h2o + 2-keto-3-deoxy-d-glycero-d-galactononic acid 9-phosphate -> phosphate + 2-keto-3-deoxy-d-glycero-d-galactononic acid  (cytosol)

19. CMP sialic acid synthase, nuclear, EC 2.7.7.43
   n-acetylneuraminate + ctp c9h12n3o14p3 -> diphosphate + cmp-n-acetylneuraminate  (nucleus)
   Genes: Cmas

20. UDP-D-Glucuronate Carboxy-Lyase (UDP-D-Xylose-Forming)
   H+ + udp-d-glucuronate -> co2 + udp-d-xylose  (endoplasmic reticulum)
   Genes: Uxs1

21. GDP-L-fucose:NADP+ 4-oxidoreductase (3,5-epimerizing) Fructose and mannose metabolism EC:1.1.1.271
   H+ + NADH + gdp-4-dehydro-6-deoxy-d-mannose -> NAD+ + gdp-l-fucose  (cytosol)
   Genes: Gfus

Subsystem: AMINOSUGAR METABOLISM